One subsystem of AGORA2 Enterobacter nov ERR2221354, a genome-scale metabolic model of Enterobacter nov ERR2221354, version 2.01: 25 reactions and 24 genes.

1. (R)-2,3-Dihydroxy-3-methylpentanoate:NADP+ oxidoreductase, EC 1.1.1.86
   (R)-2,3-Dihydroxy-3-methylpentanoate + Nicotinamide adenine dinucleotide phosphate <=> (R)-3-Hydroxy-3-methyl-2-oxopentanoate + proton + Nicotinamide adenine dinucleotide phosphate - reduced  (cytosol)
   Genes: ERR2221354.contigs.RAST.CDS.685

2. (S)-2-Aceto-2-hydroxybutanoate isomerase, EC 1.1.1.86, 5.4.99.3
   (S)-2-Aceto-2-hydroxybutanoate <=> (R)-3-Hydroxy-3-methyl-2-oxopentanoate  (cytosol)
   Genes: ERR2221354.contigs.RAST.CDS.685

3. acyl-CoA dehydrogenase (Isobutiryl-CoA), EC 1.3.8.1
   2 isobutyryl-CoA(4-) + O2 => 2 2-Methylprop-2-enoyl-CoA + 2 Water  (cytosol)
   Genes: ERR2221354.contigs.RAST.CDS.2785

4. dihydroxy-acid dehydratase (2,3-dihydroxy-3-methylbutanoate), EC 4.2.1.9
   (R)-2,3-Dihydroxy-3-methylbutanoate => 3-methyl-2-oxobutanoate + Water  (cytosol)
   Genes: ERR2221354.contigs.RAST.CDS.681

5. 3-methyl-2-oxobutanoate synthase, EC 2.3.3.13, 4.1.3.12
   3-Carboxy-3-hydroxy-4-methylpentanoate + Coenzyme A + proton <=> 3-methyl-2-oxobutanoate + Acetyl-CoA + Water  (cytosol)
   Genes: ERR2221354.contigs.RAST.CDS.2376

6. Valine Transaminase, EC 2.6.1.42, 2.6.1.6
   2-Oxoglutarate + L-valine <=> 3-methyl-2-oxobutanoate + L-glutamate  (cytosol)
   Genes: ERR2221354.contigs.RAST.CDS.680

7. Valine-pyruvate aminotransferase, reversible, EC 2.6.1.66
   Pyruvate + L-valine <=> 3-methyl-2-oxobutanoate + L-alanine  (cytosol)
   Genes: ERR2221354.contigs.RAST.CDS.3131

8. Isoleucine Transaminase, EC 2.6.1.42
   2-Oxoglutarate + L-isoleucine <=> 3-methyl-2-oxopentanoate + L-glutamate  (cytosol)
   Genes: ERR2221354.contigs.RAST.CDS.680

9. 2-oxoisovalerate dehydrogenase (acylating; 3-methyl-2-oxopentanoate), EC 1.2.1.25
   3-methyl-2-oxopentanoate + Coenzyme A + Nicotinamide adenine dinucleotide => 2-methylbutanoyl-CoA(4-) + Carbon dioxide + Nicotinamide adenine dinucleotide - reduced  (cytosol)

10. (S)-2-methylbutanoyl-CoA:oxygen 2,3-oxidoreductase, EC 1.3.8.1
   2 2-methylbutanoyl-CoA(4-) + O2 => 2 2-methylcrotonoyl-CoA(4-) + 2 Water  (cytosol)
   Genes: ERR2221354.contigs.RAST.CDS.2785

11. Leucine Transaminase, EC 2.6.1.42, 2.6.1.6, 2.6.1.67
   2-Oxoglutarate + L-leucine <=> 4-methyl-2-oxopentanoate + L-glutamate  (cytosol)
   Genes: ERR2221354.contigs.RAST.CDS.680

12. 2-oxoisovalerate dehydrogenase (acylating; 4-methyl-2-oxopentaoate), EC 1.2.1.25
   4-methyl-2-oxopentanoate + Coenzyme A + Nicotinamide adenine dinucleotide <=> Carbon dioxide + Isovaleryl-CoA + Nicotinamide adenine dinucleotide - reduced  (cytosol)

13. Dihydroxy-acid dehydratase (2,3-dihydroxy-3-methylpentanoate), EC 4.2.1.9
   (R)-2,3-Dihydroxy-3-methylpentanoate => 3-methyl-2-oxopentanoate + Water  (cytosol)
   Genes: ERR2221354.contigs.RAST.CDS.681

14. 3 hydroxyisobutyrate dehydrogenase, EC 1.1.1.31
   3-hydroxy-2-methylpropanoate + Nicotinamide adenine dinucleotide => 2-methyl-3-oxopropanoate + proton + Nicotinamide adenine dinucleotide - reduced  (cytosol)
   Genes: ERR2221354.contigs.RAST.CDS.2581 or (ERR2221354.contigs.RAST.CDS.3560 or ERR2221354.contigs.RAST.CDS.747)

15. 3-isopropylmalate dehydrogenase (EC 1.1.1.85)
   3-Carboxy-2-hydroxy-4-methylpentanoate + Nicotinamide adenine dinucleotide <=> 3-Carboxy-4-methyl-2-oxopentanoate + proton + Nicotinamide adenine dinucleotide - reduced  (cytosol)
   Genes: ERR2221354.contigs.RAST.CDS.2375

16. 3-isopropylmalate dehydratase, EC 4.2.1.33
   3-Carboxy-2-hydroxy-4-methylpentanoate <=> 2-Isopropylmaleate + Water  (cytosol)
   Genes: ERR2221354.contigs.RAST.CDS.2373 or ERR2221354.contigs.RAST.CDS.2374 or (ERR2221354.contigs.RAST.CDS.2374 and ERR2221354.contigs.RAST.CDS.2373)

17. 2-isopropylmalate hydratase, EC 4.2.1.33
   2-Isopropylmaleate + Water <=> 3-Carboxy-3-hydroxy-4-methylpentanoate  (cytosol)
   Genes: ERR2221354.contigs.RAST.CDS.2373 or ERR2221354.contigs.RAST.CDS.2374 or (ERR2221354.contigs.RAST.CDS.2374 and ERR2221354.contigs.RAST.CDS.2373)

18. ketol-acid reductoisomerase (2,3-dihydroxy-3-methylbutanoate), EC 1.1.1.86
   (R)-2,3-Dihydroxy-3-methylbutanoate + Nicotinamide adenine dinucleotide phosphate <=> (S)-2-Acetolactate + proton + Nicotinamide adenine dinucleotide phosphate - reduced  (cytosol)
   Genes: ERR2221354.contigs.RAST.CDS.685

19. 2-Acetolactate pyruvate-lyase (carboxylating), EC 2.2.1.6
   (S)-2-Acetolactate + Thiamine diphosphate <=> Hydroxy ethyl Thiamin diphosphate + Pyruvate  (cytosol)
   Genes: ((ERR2221354.contigs.RAST.CDS.3357 or ERR2221354.contigs.RAST.CDS.2378 or ERR2221354.contigs.RAST.CDS.678) and (ERR2221354.contigs.RAST.CDS.3358 or ERR2221354.contigs.RAST.CDS.679 or ERR2221354.contigs.RAST.CDS.2379)) or ERR2221354.contigs.RAST.CDS.2884

20. (S)-2-Aceto-2-hydroxybutanoate pyruvate-lyase (carboxylating), EC 2.2.1.6
   2-Oxobutanoate + Hydroxy ethyl Thiamin diphosphate <=> (S)-2-Aceto-2-hydroxybutanoate + Thiamine diphosphate  (cytosol)
   Genes: (ERR2221354.contigs.RAST.CDS.3358 or ERR2221354.contigs.RAST.CDS.2379 or ERR2221354.contigs.RAST.CDS.679) and (ERR2221354.contigs.RAST.CDS.678 or ERR2221354.contigs.RAST.CDS.2378 or ERR2221354.contigs.RAST.CDS.3357)

21. pyruvatethiamin diphosphate acetaldehydetransferase, EC 2.2.1.6
   proton + Pyruvate + Thiamine diphosphate => Carbon dioxide + Hydroxy ethyl Thiamin diphosphate  (cytosol)
   Genes: ERR2221354.contigs.RAST.CDS.3543 or ((ERR2221354.contigs.RAST.CDS.3358 or ERR2221354.contigs.RAST.CDS.2379 or ERR2221354.contigs.RAST.CDS.679) and (ERR2221354.contigs.RAST.CDS.3357 or ERR2221354.contigs.RAST.CDS.678 or ERR2221354.contigs.RAST.CDS.2378)) or ERR2221354.contigs.RAST.CDS.2884 or ERR2221354.contigs.RAST.CDS.2415

22. Lipoamide synthase, EC 1.2.4.1
   S-Acetyldihydrolipoamide + Thiamine diphosphate => Hydroxy ethyl Thiamin diphosphate + lipoamide  (cytosol)
   Genes: ERR2221354.contigs.RAST.CDS.2415

23. (S)-2-Acetolactate isomerase, EC 5.4.99.3, 1.1.1.86
   (S)-2-Acetolactate <=> 2-Oxo-3-hydroxyisovalerate  (cytosol)
   Genes: ERR2221354.contigs.RAST.CDS.685

24. ketol-acid reductoisomerase (2,3-dihydroxy-3-methylbutanoate), EC 1.1.1.86
   (R)-2,3-Dihydroxy-3-methylbutanoate + Nicotinamide adenine dinucleotide phosphate <=> 2-Oxo-3-hydroxyisovalerate + proton + Nicotinamide adenine dinucleotide phosphate - reduced  (cytosol)
   Genes: ERR2221354.contigs.RAST.CDS.685

25. 2-Methylacetyl-CoA thiolase, EC 2.3.1.16
   2-methylacetoacetyl-CoA(4-) + Coenzyme A => Acetyl-CoA + Propanoyl-CoA  (cytosol)
   Genes: ERR2221354.contigs.RAST.CDS.1785 or ERR2221354.contigs.RAST.CDS.746 or ERR2221354.contigs.RAST.CDS.3559

Genes: ERR2221354.contigs.RAST.CDS.685, ERR2221354.contigs.RAST.CDS.2376, ERR2221354.contigs.RAST.CDS.3358, ERR2221354.contigs.RAST.CDS.2379, ERR2221354.contigs.RAST.CDS.679, ERR2221354.contigs.RAST.CDS.678, ERR2221354.contigs.RAST.CDS.2378, ERR2221354.contigs.RAST.CDS.3357, ERR2221354.contigs.RAST.CDS.3543, ERR2221354.contigs.RAST.CDS.2884, ERR2221354.contigs.RAST.CDS.2415, ERR2221354.contigs.RAST.CDS.2785, ERR2221354.contigs.RAST.CDS.681, ERR2221354.contigs.RAST.CDS.2581, ERR2221354.contigs.RAST.CDS.3560, ERR2221354.contigs.RAST.CDS.747, ERR2221354.contigs.RAST.CDS.680, ERR2221354.contigs.RAST.CDS.2375, ERR2221354.contigs.RAST.CDS.2373, ERR2221354.contigs.RAST.CDS.2374, ERR2221354.contigs.RAST.CDS.1785, ERR2221354.contigs.RAST.CDS.746, ERR2221354.contigs.RAST.CDS.3559, ERR2221354.contigs.RAST.CDS.3131

Subsystem: Valine, leucine, and isoleucine metabolism